Pathway: Biosynthesis of secondary metabolites - Paenibacillus baekrokdamisoli (part 3 of 3)
KEGG pathway pbk01110
Organism: Paenibacillus baekrokdamisoli (Prokaryotes > Bacteria > Bacilli > Paenibacillus)
Projected from a reference pathway through KEGG orthologs, so not all of it need apply to this organism.

## Further reactions
N-Acetyl-L-glutamate 5-semialdehyde <=> N-Acetyl-L-glutamate 5-phosphate. N-Acetyl-L-glutamate 5-semialdehyde + Orthophosphate + NADP+ <=> N-Acetyl-L-glutamate 5-phosphate + NADPH + H+ (R03443, EC 1.2.1.38). Catalysed by N-acetyl-gamma-glutamyl-phosphate reductase: argC (Back11_52750).
S-Adenosylmethioninamine + Putrescine <=> Spermidine. S-Adenosylmethioninamine + Putrescine <=> 5'-Methylthioadenosine + Spermidine (R01920, EC 2.5.1.16). Catalysed by spermidine synthase: Back11_13590, speE (Back11_45190).
sn-Glycerol 3-phosphate <=> Glycerone phosphate. sn-Glycerol 3-phosphate + NAD+ <=> Glycerone phosphate + NADH + H+ (R00842, EC 1.1.1.94). Catalysed by glycerol-3-phosphate dehydrogenase (NAD(P)+): gpsA (Back11_23560).
sn-Glycerol 3-phosphate <=> Glycerone phosphate. sn-Glycerol 3-phosphate + NADP+ <=> Glycerone phosphate + NADPH + H+ (R00844, EC 1.1.1.94). Catalysed by glycerol-3-phosphate dehydrogenase (NAD(P)+): gpsA.
sn-Glycerol 3-phosphate <=> Glycerone phosphate. sn-Glycerol 3-phosphate + FAD <=> Glycerone phosphate + FADH2 (R00848, EC 1.1.5.3). Catalysed by glycerol-3-phosphate dehydrogenase: Back11_31060.
sn-Glycerol 3-phosphate <=> 1-Acyl-sn-glycerol 3-phosphate. Acyl phosphate + sn-Glycerol 3-phosphate <=> 1-Acyl-sn-glycerol 3-phosphate + Orthophosphate (R12241, EC 2.3.1.275). Catalysed by acyl phosphate:glycerol-3-phosphate acyltransferase: Back11_14770, plsY (Back11_23570).
D-Ribulose 5-phosphate <=> D-Xylulose 5-phosphate (R01529, EC 5.1.3.1). Catalysed by ribulose-phosphate 3-epimerase: rpe_1 (Back11_09970), rpe_2 (Back11_34800).
2-Polyprenyl-6-methoxy-1,4-benzoquinone <=> 2-Polyprenyl-3-methyl-6-methoxy-1,4-benzoquinone. 2-Polyprenyl-6-methoxy-1,4-benzoquinone + S-Adenosyl-L-methionine <=> 2-Polyprenyl-3-methyl-6-methoxy-1,4-benzoquinone + S-Adenosyl-L-homocysteine (R08774). Catalysed by demethylmenaquinone methyltransferase / 2-methoxy-6-polyprenyl-1,4-benzoquinol methylase: menG.
D-Fructose 6-phosphate <=> D-Fructose 1,6-bisphosphate. ATP + D-Fructose 6-phosphate <=> ADP + D-Fructose 1,6-bisphosphate (R00756, EC 2.7.1.11). Catalysed by 6-phosphofructokinase 1: pfkA (Back11_27910).
D-Fructose 1,6-bisphosphate <=> Glycerone phosphate + D-Glyceraldehyde 3-phosphate (R01068, EC 4.1.2.13). Catalysed by fructose-bisphosphate aldolase, class I: fda (Back11_02590); fructose-bisphosphate aldolase, class II: Back11_45090.
D-Glyceraldehyde 3-phosphate <=> Glycerone phosphate (R01015, EC 5.3.1.1). Catalysed by triosephosphate isomerase (TIM): tpi (Back11_44690).
D-Glyceraldehyde 3-phosphate <=> 3-Phospho-D-glyceroyl phosphate. D-Glyceraldehyde 3-phosphate + Orthophosphate + NAD+ <=> 3-Phospho-D-glyceroyl phosphate + NADH + H+ (R01061, EC 1.2.1.12, 1.2.1.59). Catalysed by glyceraldehyde 3-phosphate dehydrogenase (phosphorylating): gapA (Back11_44710); glyceraldehyde-3-phosphate dehydrogenase (NAD(P)+) (phosphorylating): gapB (Back11_48600).
D-Glyceraldehyde 3-phosphate <=> 3-Phospho-D-glyceroyl phosphate. D-Glyceraldehyde 3-phosphate + Orthophosphate + NADP+ <=> 3-Phospho-D-glyceroyl phosphate + NADPH + H+ (R01063, EC 1.2.1.59). Catalysed by glyceraldehyde-3-phosphate dehydrogenase (NAD(P)+) (phosphorylating): gapB.
D-Glyceraldehyde 3-phosphate + D-Fructose 6-phosphate <=> D-Erythrose 4-phosphate + D-Xylulose 5-phosphate. D-Fructose 6-phosphate + D-Glyceraldehyde 3-phosphate <=> D-Erythrose 4-phosphate + D-Xylulose 5-phosphate (R01067, EC 2.2.1.1). Catalysed by transketolase: tkt (Back11_15570), Back11_61280.
D-Glyceraldehyde 3-phosphate + Sedoheptulose 7-phosphate <=> D-Xylulose 5-phosphate + D-Ribose 5-phosphate. Sedoheptulose 7-phosphate + D-Glyceraldehyde 3-phosphate <=> D-Ribose 5-phosphate + D-Xylulose 5-phosphate (R01641, EC 2.2.1.1). Catalysed by transketolase: tkt, Back11_61280.
D-Ribose 5-phosphate <=> 5-Phospho-alpha-D-ribose 1-diphosphate. ATP + D-Ribose 5-phosphate <=> AMP + 5-Phospho-alpha-D-ribose 1-diphosphate (R01049, EC 2.7.6.1). Catalysed by ribose-phosphate pyrophosphokinase: prs_1 (Back11_19030), prs_2 (Back11_44840).
D-Ribose 5-phosphate <=> D-Ribulose 5-phosphate (R01056, EC 5.3.1.6). Catalysed by ribose 5-phosphate isomerase A: rpiA (Back11_26360); ribose 5-phosphate isomerase B: ywlF (Back11_51820), rpiB (Back11_58430).
D-Glyceraldehyde 3-phosphate + Sedoheptulose 7-phosphate <=> D-Erythrose 4-phosphate + D-Fructose 6-phosphate. Sedoheptulose 7-phosphate + D-Glyceraldehyde 3-phosphate <=> D-Erythrose 4-phosphate + D-Fructose 6-phosphate (R08575, EC 2.2.1.2). Catalysed by transaldolase: tal2_1 (Back11_00670), tal2_2 (Back11_15580).
D-Fructose 6-phosphate <=> D-Fructose 1,6-bisphosphate. D-Fructose 1,6-bisphosphate + H2O <=> D-Fructose 6-phosphate + Orthophosphate (R00762, EC 3.1.3.11). Catalysed by fructose-1,6-bisphosphatase II: Back11_00660.
L-2-Aminoadipate <=> 2-Oxoadipate. L-2-Aminoadipate + 2-Oxoglutarate <=> 2-Oxoadipate + L-Glutamate (R01939, EC 2.6.1.39). Catalysed by 2-aminoadipate transaminase: avtA.
2-Oxoadipate <=> Glutaryl-CoA. 2-Oxoadipate + CoA + NAD+ <=> Glutaryl-CoA + CO2 + NADH + H+ (R01933, EC 1.2.1.-). Catalysed by dihydrolipoyl dehydrogenase: pdhD_1, pdhD_2, bfmBC_1, bfmBC_2; 2-oxoglutarate dehydrogenase E2 component (dihydrolipoamide succinyltransferase): odhB.
Deacetylcephalosporin C <=> Cephalosporin C. Cephalosporin C + H2O <=> Deacetylcephalosporin C + Acetate (R03062, EC 3.1.1.41). Catalysed by cephalosporin-C deacetylase: axe1_1 (Back11_05030), axe1_2 (Back11_30500).
Indole <=> L-Tryptophan. L-Serine + Indole <=> L-Tryptophan + H2O (R00674, EC 4.2.1.20). Catalysed by tryptophan synthase alpha chain: Back11_20630, trpA; tryptophan synthase beta chain: trpB_1, trpB_2.
S-Adenosyl-L-methionine <=> S-Adenosylmethioninamine. S-Adenosyl-L-methionine + H+ <=> S-Adenosylmethioninamine + CO2 (R00178, EC 4.1.1.50). Catalysed by S-adenosylmethionine decarboxylase: speD_1 (Back11_05410), speD_2 (Back11_36310).
meso-2,6-Diaminoheptanedioate <=> L-2-Amino-6-oxoheptanedioate. meso-2,6-Diaminoheptanedioate + NADP+ + H2O <=> L-2-Amino-6-oxoheptanedioate + Ammonia + NADPH + H+ (R02755, EC 1.4.1.16). Catalysed by diaminopimelate dehydrogenase: Back11_45420.
L-Arginine <=> Urea + L-Ornithine. L-Arginine + H2O <=> L-Ornithine + Urea (R00551, EC 3.5.3.1). Catalysed by arginase: rocF (Back11_22650).
L-Arginine <=> Agmatine. L-Arginine <=> Agmatine + CO2 (R00566, EC 4.1.1.19). Catalysed by arginine decarboxylase: speA (Back11_25040).
Agmatine <=> Putrescine. Agmatine + H2O <=> Putrescine + Urea (R01157, EC 3.5.3.11). Catalysed by agmatinase: speB (Back11_45180).
Prephenate <=> 3-(4-Hydroxyphenyl)pyruvate. Prephenate + NAD+ <=> 3-(4-Hydroxyphenyl)pyruvate + CO2 + NADH + H+ (R01728, EC 1.3.1.12). Catalysed by prephenate dehydrogenase: tyrA (Back11_23230).
Isocitrate <=> Oxalosuccinate. Isocitrate + NADP+ <=> Oxalosuccinate + NADPH + H+ (R01899, EC 1.1.1.42). Catalysed by isocitrate dehydrogenase: icd (Back11_28200).
Oxalosuccinate <=> 2-Oxoglutarate. Oxalosuccinate <=> 2-Oxoglutarate + CO2 (R00268, EC 1.1.1.42). Catalysed by isocitrate dehydrogenase: icd.
(S)-Malate <=> Oxaloacetate. (S)-Malate + Quinone <=> Oxaloacetate + Hydroquinone (R00361, EC 1.1.5.4). Catalysed by malate dehydrogenase (quinone): mqo (Back11_15270).
(S)-Malate <=> Fumarate. (S)-Malate <=> Fumarate + H2O (R01082, EC 4.2.1.2). Catalysed by fumarate hydratase, class I: fumA (Back11_00830); fumarate hydratase, class II: fumC (Back11_62400).
D-Glucose 1-phosphate <=> alpha-D-Glucose 6-phosphate (R00959, EC 5.4.2.2). Catalysed by phosphoglucomutase: manB (Back11_52290).
alpha-D-Glucose 6-phosphate <=> beta-D-Glucose 6-phosphate (R02739, EC 5.3.1.9). Catalysed by glucose-6-phosphate isomerase: pgi (Back11_61310).
beta-D-Glucose 6-phosphate <=> D-Glucono-1,5-lactone 6-phosphate. beta-D-Glucose 6-phosphate + NADP+ <=> D-Glucono-1,5-lactone 6-phosphate + NADPH + H+ (R02736, EC 1.1.1.363, 1.1.1.49). Catalysed by glucose-6-phosphate 1-dehydrogenase: zwf_1 (Back11_15560), zwf_2 (Back11_60650).
D-Glucono-1,5-lactone 6-phosphate <=> 6-Phospho-D-gluconate. D-Glucono-1,5-lactone 6-phosphate + H2O <=> 6-Phospho-D-gluconate (R02035, EC 3.1.1.31). Catalysed by 6-phosphogluconolactonase: Back11_08730, Back11_46870.
6-Phospho-D-gluconate <=> D-Ribulose 5-phosphate. 6-Phospho-D-gluconate + NADP+ <=> D-Ribulose 5-phosphate + CO2 + NADPH + H+ (R01528, EC 1.1.1.44). Catalysed by 6-phosphogluconate dehydrogenase: gndA_1 (Back11_09420), gndA_2 (Back11_15590).
6-Phospho-D-gluconate <=> D-Ribulose 5-phosphate. 6-Phospho-D-gluconate + NAD+ <=> D-Ribulose 5-phosphate + CO2 + NADH + H+ (R10221, EC 1.1.1.343). Catalysed by 6-phosphogluconate dehydrogenase: gndA_1, gndA_2.
beta-D-Glucose 6-phosphate <=> D-Glucono-1,5-lactone 6-phosphate. beta-D-Glucose 6-phosphate + NAD+ <=> D-Glucono-1,5-lactone 6-phosphate + NADH + H+ (R10907, EC 1.1.1.363). Catalysed by glucose-6-phosphate 1-dehydrogenase: zwf_1, zwf_2.
alpha-D-Glucose 6-phosphate <=> beta-D-Fructose 6-phosphate (R02740, EC 5.3.1.9). Catalysed by glucose-6-phosphate isomerase: pgi.
alpha-D-Glucose 6-phosphate <=> D-Fructose 6-phosphate (R13199, EC 5.3.1.9). Catalysed by glucose-6-phosphate isomerase: pgi.
D-Glucose 1-phosphate <=> D-Glucose 6-phosphate (R08639, EC 5.4.2.2). Catalysed by phosphoglucomutase: manB.
D-Glucose 6-phosphate <=> D-Glucose. ATP + D-Glucose <=> ADP + D-Glucose 6-phosphate (R00299, EC 2.7.1.2). Catalysed by glucokinase: Back11_01910, Back11_34680, glcK (Back11_44810).
D-Glucono-1,5-lactone <=> D-Gluconic acid. D-Glucono-1,5-lactone + H2O <=> D-Gluconic acid (R01519, EC 3.1.1.17). Catalysed by gluconolactonase: Back11_55800.
D-Gluconic acid <=> 6-Phospho-D-gluconate. ATP + D-Gluconic acid <=> ADP + 6-Phospho-D-gluconate (R01737, EC 2.7.1.12). Catalysed by gluconokinase: Back11_09410.
D-Glucose 6-phosphate <=> D-Fructose 6-phosphate (R00771, EC 5.3.1.9). Catalysed by glucose-6-phosphate isomerase: pgi.
1D-myo-Inositol 3-phosphate <=> myo-Inositol. 1D-myo-Inositol 3-phosphate + H2O <=> myo-Inositol + Orthophosphate (R01187, EC 3.1.3.25). Catalysed by myo-inositol-1(or 4)-monophosphatase: Back11_40260, Back11_58510.
myo-Inositol <=> 2,4,6/3,5-Pentahydroxycyclohexanone. myo-Inositol + NAD+ <=> 2,4,6/3,5-Pentahydroxycyclohexanone + NADH + H+ (R01183, EC 1.1.1.18). Catalysed by myo-inositol 2-dehydrogenase / D-chiro-inositol 1-dehydrogenase: Back11_33850, Back11_42370, Back11_48560, Back11_51100.
L-Homoserine <=> O-Succinyl-L-homoserine. Succinyl-CoA + L-Homoserine <=> CoA + O-Succinyl-L-homoserine (R01777, EC 2.3.1.46). Catalysed by homoserine O-acetyltransferase/O-succinyltransferase: Back11_13570; homoserine O-succinyltransferase/O-acetyltransferase: Back11_29620.
O-Succinyl-L-homoserine <=> Succinate + L-Cystathionine. O-Succinyl-L-homoserine + L-Cysteine <=> L-Cystathionine + Succinate (R03260, EC 2.5.1.48). Catalysed by cystathionine gamma-synthase: Back11_01110, Back11_29610.
Succinate <=> Succinyl-CoA. ATP + Succinate + CoA <=> ADP + Orthophosphate + Succinyl-CoA (R00405, EC 6.2.1.5). Catalysed by succinyl-CoA synthetase alpha subunit: sucD (Back11_22320); succinyl-CoA synthetase beta subunit: sucC (Back11_22330).
Succinate <=> Fumarate. Quinone + Succinate <=> Hydroquinone + Fumarate (R02164, EC 1.3.5.1). Catalysed by succinate dehydrogenase flavoprotein subunit: sdhA_2 (Back11_29750); succinate dehydrogenase iron-sulfur subunit: sdhB_2 (Back11_29740); succinate dehydrogenase cytochrome b subunit: Back11_29760.
L-Threonine <=> 2-Oxobutanoate. L-Threonine <=> 2-Oxobutanoate + Ammonia (R00996, EC 4.3.1.19). Catalysed by threonine dehydratase: ilvA.
Fe-coproporphyrin III <=> Coproporphyrin III. Fe-coproporphyrin III + 2 H+ <=> Coproporphyrin III + Fe2+ (R11329, EC 4.99.1.9). Catalysed by protoporphyrin/coproporphyrin ferrochelatase: hemH.
Aminofructose 6-phosphate <=> Iminoerythrose 4-phosphate. Aminofructose 6-phosphate + D-Ribose 5-phosphate <=> Iminoerythrose 4-phosphate + Sedoheptulose 7-phosphate (R06590, EC 2.2.1.1). Catalysed by transketolase: tkt, Back11_61280.
4,4'-Diaponeurosporene <=> 4,4'-Diaponeurosporenic acid. 4,4'-Diaponeurosporene + 3 Reduced acceptor + 3 Oxygen <=> 4,4'-Diaponeurosporenic acid + 3 Acceptor + 4 H2O (R07654). Catalysed by diapolycopene oxygenase: crtP (Back11_13210).
4,4'-Diapolycopene <=> 4,4'-Diapolycopenedial. 4,4'-Diapolycopene + 4 Reduced acceptor + 4 Oxygen <=> 4,4'-Diapolycopenedial + 4 Acceptor + 6 H2O (R09671, EC 1.14.99.44). Catalysed by diapolycopene oxygenase: crtP.
AMP <=> ADP. ATP + AMP <=> 2 ADP (R00127, EC 2.7.4.3). Catalysed by adenylate kinase: adk (Back11_53630).
IMP <=> 1-(5'-Phosphoribosyl)-5-formamido-4-imidazolecarboxamide. IMP + H2O <=> 1-(5'-Phosphoribosyl)-5-formamido-4-imidazolecarboxamide (R01127, EC 3.5.4.10). Catalysed by phosphoribosylaminoimidazolecarboxamide formyltransferase / IMP cyclohydrolase: purH (Back11_39930); IMP cyclohydrolase: Back11_43140.
IMP <=> Xanthosine 5'-phosphate. IMP + NAD+ + H2O <=> Xanthosine 5'-phosphate + NADH + H+ (R01130, EC 1.1.1.205). Catalysed by IMP dehydrogenase: guaB_1 (Back11_46520), guaB_2 (Back11_61410).
Xanthosine 5'-phosphate <=> Xanthine. Xanthosine 5'-phosphate + Diphosphate <=> Xanthine + 5-Phospho-alpha-D-ribose 1-diphosphate (R02142, EC 2.4.2.22, 2.4.2.8). Catalysed by hypoxanthine phosphoribosyltransferase: Back11_46720; xanthine phosphoribosyltransferase: xpt_1 (Back11_07150), xpt_2 (Back11_35700).
Xanthosine 5'-phosphate <=> Xanthosine. Xanthosine 5'-phosphate + H2O <=> Xanthosine + Orthophosphate (R02719, EC 3.1.3.5). Catalysed by 5'-nucleotidase: Back11_28600; 2',3'-cyclic-nucleotide 2'-phosphodiesterase / 3'-nucleotidase / 5'-nucleotidase: Back11_43430.
Xanthosine <=> Xanthine. Xanthosine + Orthophosphate <=> Xanthine + alpha-D-Ribose 1-phosphate (R02297, EC 2.4.2.1). Catalysed by purine-nucleoside phosphorylase: deoD_1 (Back11_01930), deoD_3 (Back11_24080); purine-nucleoside phosphorylase: deoD_2 (Back11_13500); purine/pyrimidine-nucleoside phosphorylase: Back11_61290.
Sulfate <=> Adenylyl sulfate. ATP + Sulfate <=> Diphosphate + Adenylyl sulfate (R00529, EC 2.7.7.4). Catalysed by sulfate adenylyltransferase: sat (Back11_53750).
L-Asparagine <=> L-Aspartate. ATP + L-Aspartate + L-Glutamine + H2O <=> AMP + Diphosphate + L-Asparagine + L-Glutamate (R00578, EC 6.3.5.4). Catalysed by asparagine synthase (glutamine-hydrolysing): Back11_05220, asnB_1 (Back11_14720), Back11_34100, asnB_2 (Back11_43230).
N-Acetylornithine <=> L-Ornithine. N-Acetylornithine + H2O <=> Acetate + L-Ornithine (R00669, EC 3.5.1.16). Catalysed by acetylornithine deacetylase: Back11_48460.
(S)-Lactate <=> Pyruvate. (S)-Lactate + NAD+ <=> Pyruvate + NADH + H+ (R00703, EC 1.1.1.27). Catalysed by L-lactate dehydrogenase: ldh1 (Back11_54730).
Ethanol <=> Acetaldehyde. Ethanol + NADP+ <=> Acetaldehyde + NADPH + H+ (R00746, EC 1.1.1.2). Catalysed by alcohol dehydrogenase (NADP+): adhA (Back11_41310).
Ethanol <=> Acetaldehyde. Ethanol + NAD+ <=> Acetaldehyde + NADH + H+ (R00754, EC 1.1.1.1). Catalysed by acetaldehyde dehydrogenase / alcohol dehydrogenase: Back11_61890.
5-Phosphoribosylamine <=> 5-Phospho-alpha-D-ribose 1-diphosphate. 5-Phosphoribosylamine + Diphosphate + L-Glutamate <=> L-Glutamine + 5-Phospho-alpha-D-ribose 1-diphosphate + H2O (R01072, EC 2.4.2.14). Catalysed by amidophosphoribosyltransferase: purF (Back11_39960).
L-Leucine <=> 4-Methyl-2-oxopentanoate. L-Leucine + 2-Oxoglutarate <=> 4-Methyl-2-oxopentanoate + L-Glutamate (R01090, EC 2.6.1.42). Catalysed by branched-chain amino acid aminotransferase: ilvE, ilvK.
Butanoyl-CoA <=> Crotonoyl-CoA. Butanoyl-CoA + NAD+ <=> Crotonoyl-CoA + NADH + H+ (R01171, EC 1.3.1.44). Catalysed by enoyl-[acyl-carrier protein] reductase / trans-2-enoyl-CoA reductase (NAD+): fabV (Back11_45430).
Butanoyl-CoA <=> Crotonoyl-CoA. Butanoyl-CoA + FAD <=> FADH2 + Crotonoyl-CoA (R01175, EC 1.3.8.1). Catalysed by butyryl-CoA dehydrogenase: Back11_35810.
alpha-D-Glucose <=> beta-D-Glucose (R01602, EC 5.1.3.3). Catalysed by aldose 1-epimerase: Back11_02820, galM_1 (Back11_04870), galM_2 (Back11_38940).
beta-D-Glucose <=> beta-D-Glucose 6-phosphate. ATP + beta-D-Glucose <=> ADP + beta-D-Glucose 6-phosphate (R01600, EC 2.7.1.2). Catalysed by glucokinase: Back11_01910, Back11_34680, glcK.
Apo-[acyl-carrier protein] <=> Acyl-carrier protein. CoA + Apo-[acyl-carrier protein] <=> Adenosine 3',5'-bisphosphate + Acyl-carrier protein (R01625, EC 2.7.8.7). Catalysed by holo-[acyl-carrier protein] synthase: acpS (Back11_32360).
alpha-D-Glucose <=> alpha-D-Glucose 6-phosphate. ATP + alpha-D-Glucose <=> ADP + alpha-D-Glucose 6-phosphate (R01786, EC 2.7.1.2). Catalysed by glucokinase: Back11_01910, Back11_34680, glcK.
N-Acetylornithine <=> N-Acetyl-L-glutamate 5-semialdehyde. N-Acetylornithine + 2-Oxoglutarate <=> N-Acetyl-L-glutamate 5-semialdehyde + L-Glutamate (R02283, EC 2.6.1.11). Catalysed by acetylornithine/N-succinyldiaminopimelate aminotransferase: argD_1 (Back11_05610), argD_2 (Back11_52780).
Prunasin <=> Mandelonitrile. Prunasin + H2O <=> Mandelonitrile + D-Glucose (R02558, EC 3.2.1.21). Catalysed by beta-glucosidase: Back11_02280, Back11_16860, Back11_20250, bglX, Back11_43170.
(R,R)-Butane-2,3-diol <=> (R)-Acetoin. (R,R)-Butane-2,3-diol + NAD+ <=> (R)-Acetoin + NADH + H+ (R02946, EC 1.1.1.4). Catalysed by (R,R)-butanediol dehydrogenase / meso-butanediol dehydrogenase / diacetyl reductase: gutB (Back11_15710).
Prunasin <=> Amygdalin. Prunasin + D-Glucose <=> Amygdalin + H2O (R02985, EC 3.2.1.21). Catalysed by beta-glucosidase: Back11_02280, Back11_16860, Back11_20250, bglX, Back11_43170.
(S)-2-Methylbutanoyl-CoA <=> 2-Methylbut-2-enoyl-CoA. (S)-2-Methylbutanoyl-CoA + Acceptor <=> 2-Methylbut-2-enoyl-CoA + Reduced acceptor (R03172, EC 1.3.8.1). Catalysed by butyryl-CoA dehydrogenase: Back11_35810.
Links (S)-2-Methylbutanoyl-CoA and CoA. (S)-2-Methylbutanoyl-CoA + Enzyme N6-(dihydrolipoyl)lysine <=> CoA + [Dihydrolipoyllysine-residue (2-methylpropanoyl)transferase] S-(2-methylbutanoyl)dihydrolipoyllysine (R03174, EC 2.3.1.168). Catalysed by 2-oxoisovalerate dehydrogenase E2 component (dihydrolipoyl transacylase): bfmBB (Back11_24200).
(S,S)-Butane-2,3-diol <=> (S)-Acetoin. (S,S)-Butane-2,3-diol + NAD+ <=> (S)-Acetoin + NADH + H+ (R03707, EC 1.1.1.76). Catalysed by meso-butanediol dehydrogenase / (S,S)-butanediol dehydrogenase / diacetyl reductase: Back11_19650.
5-Phosphoribosylamine <=> 5'-Phosphoribosylglycinamide. ATP + 5-Phosphoribosylamine + Glycine <=> ADP + Orthophosphate + 5'-Phosphoribosylglycinamide (R04144, EC 6.3.4.13). Catalysed by phosphoribosylamine---glycine ligase: purD (Back11_39920).
5'-Phosphoribosylglycinamide <=> 5'-Phosphoribosyl-N-formylglycinamide. 10-Formyltetrahydrofolate + 5'-Phosphoribosylglycinamide <=> Tetrahydrofolate + 5'-Phosphoribosyl-N-formylglycinamide (R04325, EC 2.1.2.2). Catalysed by phosphoribosylglycinamide formyltransferase 1: purN (Back11_39940).
5'-Phosphoribosyl-N-formylglycinamide <=> 2-(Formamido)-N1-(5'-phosphoribosyl)acetamidine. ATP + 5'-Phosphoribosyl-N-formylglycinamide + L-Glutamine + H2O <=> ADP + Orthophosphate + 2-(Formamido)-N1-(5'-phosphoribosyl)acetamidine + L-Glutamate (R04463, EC 6.3.5.3). Catalysed by phosphoribosylformylglycinamidine synthase subunit PurS: purS (Back11_39990); phosphoribosylformylglycinamidine synthase subunit PurQ / glutaminase: purQ; phosphoribosylformylglycinamidine synthase subunit PurL: purL (Back11_39970).
2-(Formamido)-N1-(5'-phosphoribosyl)acetamidine <=> Aminoimidazole ribotide. ATP + 2-(Formamido)-N1-(5'-phosphoribosyl)acetamidine <=> ADP + Orthophosphate + Aminoimidazole ribotide (R04208, EC 6.3.3.1). Catalysed by phosphoribosylformylglycinamidine cyclo-ligase: purM (Back11_39950).
Aminoimidazole ribotide <=> 5-Carboxyamino-1-(5-phospho-D-ribosyl)imidazole. ATP + Aminoimidazole ribotide + HCO3- <=> ADP + Orthophosphate + 5-Carboxyamino-1-(5-phospho-D-ribosyl)imidazole (R07404, EC 6.3.4.18). Catalysed by 5-(carboxyamino)imidazole ribonucleotide synthase: purK (Back11_40020).
5-Carboxyamino-1-(5-phospho-D-ribosyl)imidazole <=> 1-(5-Phospho-D-ribosyl)-5-amino-4-imidazolecarboxylate (R07405, EC 5.4.99.18). Catalysed by 5-(carboxyamino)imidazole ribonucleotide mutase: purE (Back11_40030).
1-(5-Phospho-D-ribosyl)-5-amino-4-imidazolecarboxylate <=> 1-(5'-Phosphoribosyl)-5-amino-4-(N-succinocarboxamide)-imidazole. ATP + 1-(5-Phospho-D-ribosyl)-5-amino-4-imidazolecarboxylate + L-Aspartate <=> ADP + Orthophosphate + 1-(5'-Phosphoribosyl)-5-amino-4-(N-succinocarboxamide)-imidazole (R04591, EC 6.3.2.6). Catalysed by phosphoribosylaminoimidazole-succinocarboxamide synthase: purC (Back11_40000).
1-(5'-Phosphoribosyl)-5-amino-4-(N-succinocarboxamide)-imidazole <=> 1-(5'-Phosphoribosyl)-5-amino-4-imidazolecarboxamide. 1-(5'-Phosphoribosyl)-5-amino-4-(N-succinocarboxamide)-imidazole <=> Fumarate + 1-(5'-Phosphoribosyl)-5-amino-4-imidazolecarboxamide (R04559, EC 4.3.2.2). Catalysed by adenylosuccinate lyase: purB (Back11_40010).
1-(5'-Phosphoribosyl)-5-amino-4-imidazolecarboxamide <=> 1-(5'-Phosphoribosyl)-5-formamido-4-imidazolecarboxamide. 10-Formyltetrahydrofolate + 1-(5'-Phosphoribosyl)-5-amino-4-imidazolecarboxamide <=> Tetrahydrofolate + 1-(5'-Phosphoribosyl)-5-formamido-4-imidazolecarboxamide (R04560, EC 2.1.2.3). Catalysed by phosphoribosylaminoimidazolecarboxamide formyltransferase / IMP cyclohydrolase: purH.
5'-Phosphoribosylglycinamide <=> 5'-Phosphoribosyl-N-formylglycinamide. Formate + ATP + 5'-Phosphoribosylglycinamide <=> ADP + Orthophosphate + 5'-Phosphoribosyl-N-formylglycinamide (R06974, EC 6.3.1.21). Catalysed by phosphoribosylglycinamide formyltransferase 2: purT (Back11_10280).
2-Octaprenyl-6-methoxy-1,4-benzoquinone <=> 2-Octaprenyl-3-methyl-6-methoxy-1,4-benzoquinone. 2-Octaprenyl-6-methoxy-1,4-benzoquinone + S-Adenosyl-L-methionine <=> 2-Octaprenyl-3-methyl-6-methoxy-1,4-benzoquinone + S-Adenosyl-L-homocysteine (R04990). Catalysed by demethylmenaquinone methyltransferase / 2-methoxy-6-polyprenyl-1,4-benzoquinol methylase: menG.
meso-2,3-Butanediol <=> (S)-Acetoin. meso-2,3-Butanediol + NAD+ <=> (S)-Acetoin + NADH + H+ (R10504, EC 1.1.1.-). Catalysed by (R,R)-butanediol dehydrogenase / meso-butanediol dehydrogenase / diacetyl reductase: gutB.
meso-2,3-Butanediol <=> (R)-Acetoin. meso-2,3-Butanediol + NAD+ <=> (R)-Acetoin + NADH + H+ (R10505, EC 1.1.1.-). Catalysed by meso-butanediol dehydrogenase / (S,S)-butanediol dehydrogenase / diacetyl reductase: Back11_19650.
UDP-glucose <=> D-Glucose 1-phosphate. UTP + D-Glucose 1-phosphate <=> Diphosphate + UDP-glucose (R00289, EC 2.7.7.9). Catalysed by UTP--glucose-1-phosphate uridylyltransferase: gtaB_1 (Back11_09170), yngB (Back11_20870), Back11_31710, Back11_31730, gtaB_2 (Back11_40550), gtaB_3 (Back11_43300).
D-Fructose <=> D-Fructose 6-phosphate. ATP + D-Fructose <=> ADP + D-Fructose 6-phosphate (R00760, EC 2.7.1.4). Catalysed by fructokinase: gmuE_1 (Back11_42710), gmuE_2 (Back11_55390).
Sucrose <=> D-Fructose. Sucrose + H2O <=> D-Fructose + D-Glucose (R00801, EC 3.2.1.26). Catalysed by beta-fructofuranosidase: cscA (Back11_55540).
(S)-3-Methyl-2-oxopentanoic acid + Enzyme N6-(lipoyl)lysine <=> [Dihydrolipoyllysine-residue (2-methylpropanoyl)transferase] S-(2-methylbutanoyl)dihydrolipoyllysine + CO2 (R04225, EC 1.2.4.4). Catalysed by 2-oxoisovalerate dehydrogenase E1 component subunit alpha: Back11_24220; 2-oxoisovalerate dehydrogenase E1 component subunit beta: bfmbAb (Back11_24210).
Enzyme N6-(dihydrolipoyl)lysine + NAD+ <=> Enzyme N6-(lipoyl)lysine + NADH + H+ (R07618, EC 1.8.1.4). Catalysed by dihydrolipoyl dehydrogenase: pdhD_1, pdhD_2, bfmBC_1, bfmBC_2.

## Other genes on the map
nos (Back11_50640): nitric oxide synthase oxygenase [K00491; EC 1.14.14.47]
Back11_48620: pyruvate, phosphate dikinase [K01006; EC 2.7.9.1]
plsX (Back11_22570): phosphate acyltransferase [K03621; EC 2.3.1.274]
fabG_8 (Back11_55830): 3-oxoacyl-[acyl-carrier-protein] reductase FabG [K08261; EC 1.1.99.21, 1.1.99.22]

## Modules complete in this genome
Lysine biosynthesis, DAP aminotransferase pathway, aspartate => lysine (M00527)
Valine/isoleucine biosynthesis, pyruvate => valine / 2-oxobutanoate => isoleucine (M00019)
Cysteine biosynthesis, serine => cysteine (M00021)
Shikimate pathway, phosphoenolpyruvate + erythrose-4P => chorismate (M00022)
Riboflavin biosynthesis, plants and bacteria, GTP => riboflavin/FMN/FAD (M00125)
C10-C20 isoprenoid biosynthesis, bacteria (M00364)
Histidine biosynthesis, PRPP => histidine (M00026)
Pantothenate biosynthesis, valine/L-aspartate => pantothenate (M00119)
Threonine biosynthesis, aspartate => homoserine => threonine (M00018)
C5 isoprenoid biosynthesis, non-mevalonate pathway (M00096)
Leucine biosynthesis, 2-oxoisovalerate => 2-oxoisocaproate (M00432)
dTDP-L-Rha biosynthesis, Glc-1P => dTDP-L-Rha (M00793)

## Related pathways
Glycolysis / Gluconeogenesis; Citrate cycle (TCA cycle); Pentose phosphate pathway; Ascorbate and aldarate metabolism; Steroid biosynthesis; Ubiquinone and other terpenoid-quinone biosynthesis; Arginine biosynthesis; Purine metabolism; Alanine, aspartate and glutamate metabolism; Glycine, serine and threonine metabolism; Monobactam biosynthesis; Cysteine and methionine metabolism; Valine, leucine and isoleucine degradation; Valine, leucine and isoleucine biosynthesis; Lysine biosynthesis; Carbapenem biosynthesis; Histidine metabolism; Tryptophan metabolism; Phenylalanine, tyrosine and tryptophan biosynthesis; Novobiocin biosynthesis; Phosphonate and phosphinate metabolism; Cyanoamino acid metabolism; Starch and sucrose metabolism; Streptomycin biosynthesis; Polyketide sugar unit biosynthesis; Acarbose and validamycin biosynthesis; Glycerophospholipid metabolism; alpha-Linolenic acid metabolism; Glyoxylate and dicarboxylate metabolism; Butanoate metabolism; Riboflavin metabolism; Pantothenate and CoA biosynthesis; Porphyrin metabolism; Terpenoid backbone biosynthesis; Carotenoid biosynthesis; Sesquiterpenoid and triterpenoid biosynthesis; Biosynthesis of various plant secondary metabolites
